One subsystem of ah2.chip6.200301_constrained (YahyaFarooqi/AntiGEM), a genome-scale metabolic model of Bacillus subtilis subsp. subtilis str. 168: 17 reactions and 10 genes.
The model file names no subsystems; reactions are grouped by the subsystem or pathway that their identifiers have in BiGG, VMH, KEGG or MetaCyc, so a group may be only a fragment of its pathway.

1. Acetyl-CoA C-acyltransferase (butanoyl-CoA) (r), EC 2.3.1.9, 2.3.1.16
   Acetyl-CoA + Butanoyl-CoA => 3-Oxohexanoyl-CoA + CoA  (cytosol)
   Genes: fadA

2. 3-hydroxyacyl-CoA dehydrogenase (3-oxohexanoyl-CoA), EC 1.1.1.35, 1.1.1.211
   3-Oxohexanoyl-CoA + H+ + NADH => (S)-3-Hydroxyhexanoyl-CoA + NAD+  (cytosol)
   Genes: fadN

3. 3-hydroxyacyl-CoA dehydratase (3-hydroxyhexanoyl-CoA), EC 4.2.1.17, 4.2.1.74
   (S)-3-Hydroxyhexanoyl-CoA => H2O + Trans-Hex-2-enoyl-CoA  (cytosol)
   Genes: fadB or ldeF

4. Acetyl-CoA C-acyltransferase (hexanoyl-CoA) (r), EC 2.3.1.9
   Acetyl-CoA + Hexanoyl-CoA (n-C6:0CoA) => 3-Oxooctanoyl-CoA + CoA  (cytosol)
   Genes: fadA

5. 3-hydroxyacyl-CoA dehydrogenase (3-oxooctanoyl-CoA), EC 1.1.1.35, 1.1.1.211
   3-Oxooctanoyl-CoA + H+ + NADH => (S)-3-Hydroxyoctanoyl-CoA + NAD+  (cytosol)
   Genes: fadN

6. 3-hydroxyacyl-CoA dehydratase (3-hydroxyoctanoyl-CoA), EC 4.2.1.17, 4.2.1.74
   (S)-3-Hydroxyoctanoyl-CoA => H2O + Trans-Oct-2-enoyl-CoA  (cytosol)
   Genes: ldeF or fadB

7. Acetyl-CoA C-acyltransferase (octanoyl-CoA) (r), EC 2.3.1.9, 2.3.1.16
   Acetyl-CoA + Octanoyl-CoA (n-C8:0CoA) => 3-Oxodecanoyl-CoA + CoA  (cytosol)
   Genes: fadA

8. 3-hydroxyacyl-CoA dehydrogenase (3-oxodecanoyl-CoA), EC 1.1.1.35, 1.1.1.211
   3-Oxodecanoyl-CoA + H+ + NADH => (S)-3-Hydroxydecanoyl-CoA + NAD+  (cytosol)
   Genes: fadN

9. 3-hydroxyacyl-CoA dehydratase (3-hydroxydecanoyl-CoA), EC 4.2.1.17, 4.2.1.74
   (S)-3-Hydroxydecanoyl-CoA => Trans-Dec-2-enoyl-CoA + H2O  (cytosol)
   Genes: ldeF or fadB

10. Acetyl-CoA C-acyltransferase (tetradecanoyl-CoA) (r), EC 2.3.1.9, 2.3.1.16, 2.3.1.155
   Acetyl-CoA + Tetradecanoyl-CoA (n-C14:0CoA) => 3-Oxohexadecanoyl-CoA + CoA  (cytosol)
   Genes: fadA

11. 3-hydroxyacyl-CoA dehydrogenase (3-oxohexadecanoyl-CoA), EC 1.1.1.35, 1.1.1.211
   3-Oxohexadecanoyl-CoA + H+ + NADH => (S)-3-Hydroxyhexadecanoyl-CoA + NAD+  (cytosol)
   Genes: fadN

12. 3-hydroxyacyl-CoA dehydratase (3-hydroxyhexadecanoyl-CoA), EC 4.2.1.17, 4.2.1.74
   (S)-3-Hydroxyhexadecanoyl-CoA => H2O + Trans-Hexadec-2-enoyl-CoA  (cytosol)
   Genes: ldeF or fadB

13. Acetyl-CoA C-acetyltransferase, EC 2.3.1.9
   2 Acetyl-CoA => Acetoacetyl-CoA + CoA  (cytosol)
   Genes: mmgA

14. Acetyl-CoA carboxylase, EC 6.4.1.2
   Acetyl-CoA + ATP + Bicarbonate => ADP + H+ + Malonyl CoA + Phosphate  (cytosol)
   Genes: accA and accD and accB and accC and birA

15. 3-hydroxyacyl-CoA dehydrogenase (3-oxododecanoyl-CoA), EC 1.1.1.35, 1.1.1.211
   3-Oxododecanoyl-CoA + H+ + NADH => (S)-3-Hydroxydodecanoyl-CoA + NAD+  (cytosol)
   Genes: fadN

16. 3-hydroxyacyl-CoA dehydrogenase (3-oxotetradecanoyl-CoA), EC 1.1.1.35, 1.1.1.211
   3-Oxotetradecanoyl-CoA + H+ + NADH => (S)-3-Hydroxytetradecanoyl-CoA + NAD+  (cytosol)
   Genes: fadN

17. 3-hydroxyacyl-CoA dehydratase (3-hydroxytetradecanoyl-CoA), EC 4.2.1.17, 4.2.1.74
   (S)-3-Hydroxytetradecanoyl-CoA => H2O + Trans-Tetradec-2-enoyl-CoA  (cytosol)
   Genes: ldeF or fadB

Genes: fadA, mmgA, accA, accD, accB, accC, birA, fadN, fadB, ldeF

Subsystem: Membrane Lipid Metabolism